One subsystem of MGYG000316747.gff (ParkinsonLab/ChickenGIT_modeling), a genome-scale metabolic model of an organism or community that the file does not name: 5 reactions and 5 genes.

- H2O + 2 ATP + L-Glutamine + H2CO3 → 2 H+ + 2 ADP + Phosphate + L-Glutamate + Carbamoylphosphate in the cytosol. hydrogen-carbonate:L-glutamine amido-ligase (ADP-forming, carbamate-phosphorylating) (EC 6.3.5.5, 2.7.2.9), encoded by MGYG000316747_2_13164_14192 and MGYG000316747_2_14218_17385.
- 2-Oxoglutarate + N2-Succinyl-L-ornithine ⇌ L-Glutamate + N-Succinyl-L-glutamate 5-semialdehyde in the cytosol. N2-succinyl-L-ornithine:2-oxoglutarate 5-aminotransferase (EC 2.6.1.81), encoded by MGYG000316747_2_11088_12224.
- ATP + L-Aspartate + Citrulline → 2 H+ + AMP + PPi + L-Argininosuccinate in the cytosol. L-Citrulline:L-aspartate ligase (AMP-forming) (EC 6.3.4.5), encoded by MGYG000316747_2_6788_7993.
- L-Argininosuccinate ⇌ L-Arginine + Fumarate in the cytosol. 2-(Nomega-L-arginino)succinate arginine-lyase (fumarate-forming) (EC 4.3.2.1), encoded by MGYG000316747_3_84631_83264.
- 2 ATP + NH3 + H2CO3 → 2 H+ + 2 ADP + Phosphate + Carbamoylphosphate in the cytosol. rxn07456 (EC 6.3.5.5, 2.7.2.9), encoded by MGYG000316747_2_13164_14192 and MGYG000316747_2_14218_17385.

Subsystem: ARGSYN-SUCC-PWY